Arginine and proline metabolism in Marinomonas posidonica IVIA-Po-181
Subsystem of KBase model GCF_000214215.1, a genome-scale metabolic model of Marinomonas posidonica IVIA-Po-181. It holds 27 reactions and 31 genes.
The model file names no subsystems; reactions are grouped by the subsystem or pathway that their identifiers have in BiGG, VMH, KEGG or MetaCyc, so a group may be only a fragment of its pathway.

reaction | equation | compartment | EC | gene rule | PMID
rxn02360_c0: trans-4-Hydroxy-L-proline 2-epimerase | trans-4-Hydroxy-L-proline <=> cis-4-Hydroxy-D-proline | cytosol | 5.1.1.8 | MAR181_RS00215 | -
rxn01635_c0: 1-Pyrroline-4-hydroxy-2-carboxylate aminohydrolase (decyclizing) | NH3 + 2,5-Dioxopentanoate => H2O + H+ + 1-Pyrroline-4-hydroxy-2-carboxylate | cytosol | 3.5.4.22 | MAR181_RS00220 | -
rxn01637_c0: N2-Acetyl-L-ornithine:2-oxoglutarate aminotransferase | 2-Oxoglutarate + N-Acetylornithine <=> L-Glutamate + 2-Acetamido-5-oxopentanoate | cytosol | 2.6.1.11 | MAR181_RS13920 | -
rxn02944_c0: N2-succinyl-L-ornithine:2-oxoglutarate 5-aminotransferase | 2-Oxoglutarate + N2-Succinyl-L-ornithine <=> L-Glutamate + N-Succinyl-L-glutamate 5-semialdehyde | cytosol | 2.6.1.13, 2.6.1.81 | MAR181_RS13920 | -
rxn00179_c0: ATP:L-glutamate 5-phosphotransferase | ATP + L-Glutamate <=> ADP + L-Glutamyl 5-phosphate | cytosol | 2.7.2.11 | MAR181_RS16770 | -
rxn02373_c0: L-glutamate-5-semialdehyde:NADP+ 5-oxidoreductase (phosphorylating) | NADPH + H+ + L-Glutamyl 5-phosphate => NADP + Phosphate + L-Glutamate5-semialdehyde | cytosol | 1.2.1.41 | MAR181_RS06170 | -
rxn02374_c0: L-glutamate 5-semialdehyde dehydratase (spontaneous) | L-Glutamate5-semialdehyde => H2O + H+ + 1-Pyrroline-5-carboxylate | cytosol | - | - | -
rxn09188_c0: Proline dehydrogenase | FAD + L-Proline <=> FADH2 + 1-Pyrroline-5-carboxylate | cytosol | 1.5.99.8 | MAR181_RS17795 | -
rxn00931_c0: L-Proline:NADP+ 5-oxidoreductase | NADP + L-Proline <=> NADPH + 2 H+ + 1-Pyrroline-5-carboxylate | cytosol | 1.5.1.2 | MAR181_RS15565 | -
rxn00929_c0: L-Proline:NAD+ 5-oxidoreductase | NAD + L-Proline <=> NADH + 2 H+ + 1-Pyrroline-5-carboxylate | cytosol | 1.5.1.2 | MAR181_RS15565 | -
rxn00183_c0: L-Glutamate 5-semialdehyde:NAD+ oxidoreductase | H2O + NAD + L-Glutamate5-semialdehyde => NADH + L-Glutamate + 2 H+ | cytosol | 1.2.1.88, 1.5.1.12 | MAR181_RS17795 | -
rxn00192_c0: Acetyl-CoA:L-glutamate N-acetyltransferase | Acetyl-CoA + L-Glutamate => CoA + H+ + N-Acetyl-L-glutamate | cytosol | 2.3.1.1 | MAR181_RS07395 and MAR181_RS13950 | -
rxn01636_c0: N2-Acetyl-L-ornithine:L-glutamate N-acetyltransferase | L-Glutamate + N-Acetylornithine <=> Ornithine + N-Acetyl-L-glutamate | cytosol | 2.3.1.35 | MAR181_RS07395 | -
rxn00471_c0: L-ornithine ammonia-lyase (cyclizing; L-proline-forming) | Ornithine => NH3 + L-Proline | cytosol | 4.3.1.12 | MAR181_RS15730 | -
rxn00469_c0: N2-Acetyl-L-ornithine amidohydrolase | H2O + N-Acetylornithine <=> Acetate + Ornithine | cytosol | 3.5.1.14, 3.5.1.16 | MAR181_RS12815 and MAR181_RS13945 | -
rxn01019_c0: Carbamoyl-phosphate:L-ornithine carbamoyltransferase | Ornithine + Carbamoylphosphate => Phosphate + H+ + Citrulline | cytosol | 2.1.3.3 | MAR181_RS04420 | -
rxn00470_c0: L-ornithine carboxy-lyase (putrescine-forming) | Ornithine + H+ => CO2 + Putrescine | cytosol | 4.1.1.17 | - | -
rxn01917_c0: ATP:N-acetyl-L-glutamate 5-phosphotransferase | ATP + N-Acetyl-L-glutamate <=> ADP + n-acetylglutamyl-phosphate | cytosol | 2.7.2.8 | MAR181_RS15445 | -
rxn02465_c0: N-acetyl-L-glutamate-5-semialdehyde:NADP+ 5-oxidoreductase (phosphrylating) | NADPH + H+ + n-acetylglutamyl-phosphate => NADP + Phosphate + 2-Acetamido-5-oxopentanoate | cytosol | 1.2.1.38 | MAR181_RS13145 | -
rxn00291_c0: N-succinyl-L-glutamate amidohydrolase | H2O + N-Succinyl-L-glutamate <=> L-Glutamate + Succinate | cytosol | 3.5.1.96 | MAR181_RS13885 | -
rxn03422_c0: N-succinyl-L-glutamate 5-semialdehyde:NAD+ oxidoreductase | H2O + NAD + N-Succinyl-L-glutamate 5-semialdehyde => NADH + 2 H+ + N-Succinyl-L-glutamate | cytosol | 1.2.1.-, 1.2.1.71 | MAR181_RS02570 | -
rxn00601_c0: succinyl-CoA:L-arginine N2-succinyltransferase | L-Arginine + Succinyl-CoA => CoA + H+ + N2-Succinyl-L-arginine | cytosol | 2.3.1.109 | MAR181_RS02575 and MAR181_RS02580 | -
rxn02927_c0: N2-succinyl-L-arginine iminohydrolase (decarboxylating) | 2 H2O + 2 H+ + N2-Succinyl-L-arginine => CO2 + 2 NH3 + N2-Succinyl-L-ornithine | cytosol | 2.6.1.69, 3.5.3.23 | MAR181_RS02565 | -
rxn02359_c0: trans-4-Hydroxy-L-proline:(acceptor) oxidoreductase | FAD + trans-4-Hydroxy-L-proline <=> FADH2 + 3-Hydroxy-L-1-pyrroline-5-carboxylate | cytosol | 1.5.-.- | MAR181_RS17795 | -
rxn01459_c0: 4-Aminobutyraldehyde:NAD+ oxidoreductase | H2O + NADP + 4-Aminobutanal => NADPH + 2 H+ + GABA | cytosol | 1.2.1.3 | MAR181_RS00450 and MAR181_RS12095 and MAR181_RS04870 and MAR181_RS17550 and MAR181_RS12825 and MAR181_RS07580 | -
rxn01851_c0: 4-aminobutanal:NAD+ 1-oxidoreductase | H2O + NAD + 4-Aminobutanal => NADH + 2 H+ + GABA | cytosol | 1.2.1.-, 1.2.1.19, 1.2.1.3 | (MAR181_RS12095 and MAR181_RS00450 and MAR181_RS17550 and MAR181_RS04870 and MAR181_RS12825 and MAR181_RS07580) or (MAR181_RS06980 and MAR181_RS06950) | -
rxn00002_c0: Urea-1-carboxylate amidohydrolase | H2O + 3 H+ + Allophanate => 2 CO2 + 2 NH3 | cytosol | 3.5.1.54 | MAR181_RS16860 or (MAR181_RS01090 and MAR181_RS01085) | -

Genes: MAR181_RS00215, MAR181_RS13920, MAR181_RS16770, MAR181_RS07395, MAR181_RS13950, MAR181_RS00220, MAR181_RS15730, MAR181_RS17795, MAR181_RS02575, MAR181_RS02580, MAR181_RS15445, MAR181_RS15565, MAR181_RS02570, MAR181_RS12815, MAR181_RS13945, MAR181_RS13885, MAR181_RS00450, MAR181_RS12095, MAR181_RS04870, MAR181_RS17550, MAR181_RS12825, MAR181_RS07580, MAR181_RS06980, MAR181_RS06950, MAR181_RS02565, MAR181_RS06170, MAR181_RS13145, MAR181_RS16860, MAR181_RS01090, MAR181_RS01085, MAR181_RS04420